Carbon fixation in photosynthetic organisms - Pseudomonas sp. MT-1
KEGG pathway psmt00710
Organism: Pseudomonas sp. MT-1 (Prokaryotes > Bacteria > other Gammaproteobacteria > Pseudomonas)
Derived from the reference map by orthology, which does not show that the pathway is active here.
Class: Metabolism > Energy metabolism

Reductive pentose phosphate cycle (Calvin cycle) (module M00165, partly present):
Step 1: CO2 + D-Ribulose 1,5-bisphosphate => 3-Phospho-D-glycerate. Reaction R00024. No gene is listed for this step.
Step 2: 3-Phospho-D-glycerate => 3-Phospho-D-glyceroyl phosphate. ATP + 3-Phospho-D-glycerate <=> ADP + 3-Phospho-D-glyceroyl phosphate (R01512, EC 2.7.2.3). Catalysed by phosphoglycerate kinase: MT1_0798.
Step 3: 3-Phospho-D-glyceroyl phosphate => D-Glyceraldehyde 3-phosphate. D-Glyceraldehyde 3-phosphate + Orthophosphate + NAD+ <=> 3-Phospho-D-glyceroyl phosphate + NADH + H+ (R01061, EC 1.2.1.12). Catalysed by glyceraldehyde 3-phosphate dehydrogenase (phosphorylating): MT1_2765, MT1_3268, MT1_4345.
Step 4: D-Glyceraldehyde 3-phosphate <=> Glycerone phosphate (R01015, EC 5.3.1.1). Catalysed by triosephosphate isomerase (TIM): MT1_3694.
Step 5: D-Glyceraldehyde 3-phosphate + Glycerone phosphate => D-Fructose 1,6-bisphosphate. D-Fructose 1,6-bisphosphate <=> Glycerone phosphate + D-Glyceraldehyde 3-phosphate (R01068, EC 4.1.2.13). Catalysed by fructose-bisphosphate aldolase, class II: MT1_0801.
Step 6: D-Fructose 1,6-bisphosphate => D-Fructose 6-phosphate. D-Fructose 1,6-bisphosphate + H2O <=> D-Fructose 6-phosphate + Orthophosphate (R00762, EC 3.1.3.11). Catalysed by fructose-1,6-bisphosphatase I: MT1_0058.
Step 7: D-Fructose 6-phosphate + D-Glyceraldehyde 3-phosphate <=> D-Erythrose 4-phosphate + D-Xylulose 5-phosphate (R01067, EC 2.2.1.1). Catalysed by transketolase: MT1_0796.
Step 8: D-Erythrose 4-phosphate + Glycerone phosphate => Sedoheptulose 1,7-bisphosphate. Sedoheptulose 1,7-bisphosphate <=> Glycerone phosphate + D-Erythrose 4-phosphate (R01829, EC 4.1.2.13). Catalysed by fructose-bisphosphate aldolase, class II: MT1_0801.
Step 9: From the product of step 7: D-Erythrose 4-phosphate + D-Fructose 6-phosphate => Sedoheptulose 7-phosphate + D-Glyceraldehyde 3-phosphate. Sedoheptulose 7-phosphate + D-Glyceraldehyde 3-phosphate <=> D-Erythrose 4-phosphate + D-Fructose 6-phosphate (R08575, EC 2.2.1.2). Catalysed by transaldolase: MT1_2837.
Step 10: From the product of step 8: Sedoheptulose 1,7-bisphosphate => Sedoheptulose 7-phosphate. Reaction R01845. No gene is listed for this step.
Step 11: Sedoheptulose 7-phosphate + D-Glyceraldehyde 3-phosphate <=> D-Ribose 5-phosphate + D-Xylulose 5-phosphate (R01641, EC 2.2.1.1). Catalysed by transketolase: MT1_0796.
Step 12: D-Ribose 5-phosphate <=> D-Ribulose 5-phosphate (R01056, EC 5.3.1.6). Catalysed by ribose 5-phosphate isomerase A: MT1_4428.
Step 13: From the product of step 11: D-Xylulose 5-phosphate => D-Ribulose 5-phosphate. D-Ribulose 5-phosphate <=> D-Xylulose 5-phosphate (R01529, EC 5.1.3.1). Catalysed by ribulose-phosphate 3-epimerase: MT1_4167.
Step 14: D-Ribulose 5-phosphate => D-Ribulose 1,5-bisphosphate. Reaction R01523. No gene is listed for this step.

C4-dicarboxylic acid cycle, phosphoenolpyruvate carboxykinase type (module M00170, partly present):
Step 1: Phosphoenolpyruvate => Oxaloacetate. Orthophosphate + Oxaloacetate <=> H2O + Phosphoenolpyruvate + CO2 (R00345, EC 4.1.1.31). Catalysed by phosphoenolpyruvate carboxylase: MT1_1631.
Step 2: Oxaloacetate <=> L-Aspartate. Reaction R00355. No gene is listed for this step.
Step 3: L-Aspartate <=> Oxaloacetate. Reaction R00355. No gene is listed for this step.
Step 4: Oxaloacetate => Phosphoenolpyruvate. ATP + Oxaloacetate <=> ADP + Phosphoenolpyruvate + CO2 (R00341, EC 4.1.1.49). Catalysed by phosphoenolpyruvate carboxykinase (ATP): MT1_0547.

Further reactions:
  (S)-Malate <=> Pyruvate + CO2. (S)-Malate + NADP+ <=> Pyruvate + CO2 + NADPH + H+ (R00216, EC 1.1.1.40). Catalysed by malate dehydrogenase (oxaloacetate-decarboxylating)(NADP+): MT1_4234.
